Pantothenate and CoA biosynthesis in Bifidobacteriaceae bacterium NR044
Subsystem of 2676752.3 (emmamglass/bacterialvaginosis_interactions), a genome-scale metabolic model of Bifidobacteriaceae bacterium NR044. It holds 10 reactions and 7 genes.
The model file names no subsystems; reactions are grouped by the subsystem or pathway that their identifiers have in BiGG, VMH, KEGG or MetaCyc, so a group may be only a fragment of its pathway.
Gene identifiers with a prefix, such as gva:HMPREF0424_1194, appear to be sequence matches in KEGG and can belong to other species.

1. CoA:apo-[acyl-carrier-protein] pantetheinephosphotransferase (rxn06023_c), EC 2.7.8.-, 2.7.8.7
   apo-ACP + CoA ⇌ Adenosine 3-5-bisphosphate + ACP  (cytosol)
   Genes: gva:HMPREF0424_1194

2. ATP:pantothenate 4'-phosphotransferase (rxn02128_c), EC 2.7.1.33, 2.7.1.34
   Pantetheine + ATP ⇌ Phosphopantetheine + ADP + H+  (cytosol)
   Genes: gva:HMPREF0424_1063

3. Pantetheine-Phosphate Adenylyltransferase (rxn32643_c), EC 2.7.7.3
   Phosphopantetheine + ATP → Dephospho-CoA + PPi  (cytosol)
   Genes: gva:HMPREF0424_0332

4. Dephospho-Coa Kinase (rxn33067_c), EC 2.7.1.24
   ATP + Dephospho-CoA → ADP + CoA + H+  (cytosol)
   Genes: gvh:HMPREF9231_0594 or gva:HMPREF0424_0605

5. ATP:pantothenate 4'-phosphotransferase (rxn03047_c), EC 2.7.1.33
   N-Pantothenoylcysteine + ATP ⇌ (R)-4'-Phosphopantothenoyl-L-cysteine + ADP + H+  (cytosol)
   Genes: gva:HMPREF0424_1063

6. Acetolactate Synthase (rxn33164_c), EC 2.2.1.6
   2 Pyruvate + H+ → ALCTT + CO2  (cytosol)
   Genes: gva:HMPREF0424_1043

7. (R)-pantetheine amidohydrolase (rxn02130_c), EC 3.5.1.92
   H2O + Pantetheine ⇌ Cysteamine + PAN  (cytosol)

8. ATP:pantothenate 4'-phosphotransferase (rxn12510_c), EC 2.7.1.33
   PAN + ATP ⇌ 4-phosphopantothenate + ADP + H+  (cytosol)
   Genes: gva:HMPREF0424_1063

9. Pantothenate amidohydrolase (rxn01792_c), EC 3.5.1.22
   H2O + PAN ⇌ beta-Alanine + Pantoate  (cytosol)

10. (R)-Pantoate:NADP+ 2-oxidoreductase (rxn37906_c), EC 1.1.1.169
   Pantoate + NADP ⇌ 2-Dehydropantoate + NADPH + H+  (cytosol)
   Genes: gva:HMPREF0424_1333